Peptidoglycan biosynthesis in an organism or community that the file does not name
Subsystem of model_spneumoniaeR6 (BioSystemsUM/biomeneco), a genome-scale metabolic model of an organism or community that the file does not name. It holds 12 reactions and 14 genes.

1. Phosphoenolpyruvate+UDP-N-acetyl-alpha-D-glucosamine=>UDP-N-acetyl-3-(1-carboxyvinyl)-D-glucosamine+Orthophosphate (R00660_C3_in), EC 2.5.1.7
   Phosphoenolpyruvate + UDP-N-acetyl-alpha-D-glucosamine -> Orthophosphate + UDP-N-acetyl-3-(1-carboxyvinyl)-D-glucosamine  (inlasmic)
   Genes: murA [spr1781] or murZ [spr0989]

2. UDP-N-acetyl-3-(1-carboxyvinyl)-D-glucosamine+NADPH+H+=>UDP-N-acetylmuramate+NADP+ (R03192_C3_in), EC 1.1.1.158
   H+ + UDP-N-acetyl-3-(1-carboxyvinyl)-D-glucosamine + NADPH -> UDP-N-acetylmuramate + NADP+  (inlasmic)
   Genes: murB [spr1247]

3. UDP-N-acetylmuramate+NAD+=>UDP-N-acetyl-3-(1-carboxyvinyl)-D-glucosamine+NADH+H+ (R03191_C3_in), EC 1.1.1.158
   UDP-N-acetylmuramate + NAD+ -> NADH + H+ + UDP-N-acetyl-3-(1-carboxyvinyl)-D-glucosamine  (inlasmic)
   Genes: murB [spr1247]

4. ATP+UDP-N-acetylmuramate+L-Alanine=>ADP+Orthophosphate+UDP-N-acetylmuramoyl-L-alanine (R03193_C3_in), EC 6.3.2.8
   UDP-N-acetylmuramate + ATP + L-Alanine -> Orthophosphate + UDP-N-acetylmuramoyl-L-alanine + ADP  (inlasmic)
   Genes: murC [spr1373]

5. ATP+UDP-N-acetylmuramoyl-L-alanine+D-Glutamate=>ADP+Orthophosphate+UDP-N-acetylmuramoyl-L-alanyl-D-glutamate (R02783_C3_in), EC 6.3.2.9
   ATP + D-Glutamate + UDP-N-acetylmuramoyl-L-alanine -> UDP-N-acetylmuramoyl-L-alanyl-D-glutamate + Orthophosphate + ADP  (inlasmic)
   Genes: murD [spr0603]

6. ATP+UDP-N-acetylmuramoyl-L-alanyl-D-glutamate+L-Lysine=>ADP+Orthophosphate+UDP-N-acetylmuramoyl-L-alanyl-gamma-D-glutamyl-L-lysine (R02786_C3_in), EC 6.3.2.7
   UDP-N-acetylmuramoyl-L-alanyl-D-glutamate + ATP + L-Lysine -> Orthophosphate + ADP + UDP-N-acetylmuramoyl-L-alanyl-gamma-D-glutamyl-L-lysine  (inlasmic)
   Genes: murE [spr1384]

7. ATP+UDP-N-acetylmuramoyl-L-alanyl-gamma-D-glutamyl-L-lysine+D-Alanyl-D-alanine=>ADP+Orthophosphate+UDPMurAc(oyl-L-Ala-D-gamma-Glu-L-Lys-D-Ala-D-Ala) (R04573_C3_in), EC 6.3.2.10
   ATP + D-Alanyl-D-alanine + UDP-N-acetylmuramoyl-L-alanyl-gamma-D-glutamyl-L-lysine -> Orthophosphate + ADP + UDPMurAc(oyl-L-Ala-D-gamma-Glu-L-Lys-D-Ala-D-Ala)  (inlasmic)
   Genes: murF [spr1514]

8. UDPMurAc(oyl-L-Ala-D-gamma-Glu-L-Lys-D-Ala-D-Ala)+di-trans,poly-cis-Undecaprenylphosphate<=>UMP+MurAc(oyl-L-Ala-D-gamma-Glu-L-Lys-D-Ala-D-Ala)-diphospho-undecaprenol (R05629_C3_in), EC 2.7.8.13
   di-trans,poly-cis-Undecaprenyl phosphate + UDPMurAc(oyl-L-Ala-D-gamma-Glu-L-Lys-D-Ala-D-Ala) <-> MurAc(oyl-L-Ala-D-gamma-Glu-L-Lys-D-Ala-D-Ala)-diphospho-undecaprenol + UMP  (inlasmic)
   Genes: mraY [spr0305]

9. MurAc(oyl-L-Ala-D-gamma-Glu-L-Lys-D-Ala-D-Ala)-diphospho-undecaprenol+UDP-N-acetyl-alpha-D-glucosamine<=>Undecaprenyl-diphospho-N-acetylmuramoyl-(N-acetylglucosamine)-L-alanyl-gamma-D-glutamyl-L-lysyl-D-alanyl-D-alanine+UDP (R05662_C3_in), EC 2.4.1.227
   MurAc(oyl-L-Ala-D-gamma-Glu-L-Lys-D-Ala-D-Ala)-diphospho-undecaprenol + UDP-N-acetyl-alpha-D-glucosamine <-> Undecaprenyl-diphospho-N-acetylmuramoyl-(N-acetylglucosamine)-L-alanyl-gamma-D-glutamyl-L-lysyl-D-alanyl-D-alanine + UDP  (inlasmic)
   Genes: murG [spr0604]

10. 2Undecaprenyl-diphospho-N-acetylmuramoyl-(N-acetylglucosamine)-L-alanyl-gamma-D-glutamyl-L-lysyl-D-alanyl-D-alanine=>di-trans,poly-cis-Undecaprenyldiphosphate+[GlcNAc-(1->4)-Mur2Ac(oyl-L-Ala-g-D-Glu-L-Lys-D-Ala-D-Ala)]n-diphosphoundecaprenol (R06178_C3_in), EC 2.4.1.129
   2 Undecaprenyl-diphospho-N-acetylmuramoyl-(N-acetylglucosamine)-L-alanyl-gamma-D-glutamyl-L-lysyl-D-alanyl-D-alanine -> [GlcNAc-(1->4)-Mur2Ac(oyl-L-Ala-g-D-Glu-L-Lys-D-Ala-D-Ala)]n-diphosphoundecaprenol + di-trans,poly-cis-Undecaprenyl diphosphate  (inlasmic)
   Genes: pbp1b [spr1909] or pbpA [spr0329] or pbp2a [spr1823]

11. di-trans,poly-cis-Undecaprenyldiphosphate+H2O=>di-trans,poly-cis-Undecaprenylphosphate+Orthophosphate (R05627_C3_in), EC 3.6.1.27
   H2O + di-trans,poly-cis-Undecaprenyl diphosphate -> Orthophosphate + di-trans,poly-cis-Undecaprenyl phosphate  (inlasmic)
   Genes: uppP [spr0413]

12. ATP+2D-Alanine=>ADP+Orthophosphate+D-Alanyl-D-alanine (R01150_C3_in), EC 6.3.2.4
   2 D-Alanine + ATP -> Orthophosphate + ADP + D-Alanyl-D-alanine  (inlasmic)
   Genes: ddl [spr1515]

Genes: murG, mraY, murB, uppP, murA, murZ, ddl, murE, murD, murC, murF, pbp1b, pbpA, pbp2a